Cysteine Metabolism in Lactobacillus amylolyticus L6
Subsystem of EMBL GEMs Lactobacillus amylolyticus L6, a genome-scale metabolic model of Lactobacillus amylolyticus L6. It holds 6 reactions and 5 genes.
The model file names no subsystems; reactions are grouped by the subsystem or pathway that their identifiers have in BiGG, VMH, KEGG or MetaCyc, so a group may be only a fragment of its pathway.

1. Alanyl aminopeptidase (cys-gly) (AMPTASECG), EC 3.4.13.18
   Cys-Gly + H2O => L-Cysteine + Glycine  (cytosol)
   Genes: WP_080881463.1 or WP_080881805.1

2. Cysteine desulfurase (CYSDSF)
   L-Cysteine => L-Alanine + Sulfur  (cytosol)
   Genes: WP_080881463.1

3. Sulfate adenyltransferase (SADT2), EC 2.7.7.4
   ATP + GTP + H2O + Sulfate => Adenosine 5'-phosphosulfate + GDP + Phosphate + Diphosphate  (cytosol)
   Genes: WP_080881452.1

4. Adenylyl-sulfate kinase (ADSK), EC 2.7.1.25
   Adenosine 5'-phosphosulfate + ATP => ADP + H+ + 3'-Phosphoadenylyl sulfate  (cytosol)
   Genes: WP_080881754.1

5. Phosphoadenylyl-sulfate reductase (thioredoxin) (PAPSR), EC 1.8.4.8
   3'-Phosphoadenylyl sulfate + Reduced thioredoxin => 2 H+ + Adenosine 3',5'-bisphosphate + Sulfite + Oxidized thioredoxin  (cytosol)
   Genes: WP_080881194.1

6. 3',5'-bisphosphate nucleotidase (BPNT), EC 3.1.3.7
   H2O + Adenosine 3',5'-bisphosphate => AMP + Phosphate  (cytosol)